A KEGG organism pathway
Organism: Rhodopseudomonas sp. P1 (Prokaryotes > Bacteria > Alphaproteobacteria > Rhodopseudomonas)
Genes are placed on KEGG's reference pathway by orthology. The organism may not use every step.
Only part of this genome's gene assignments is listed here. (part 2 of 4)

Reaction sequence 13
(7) 5-O-(1-Carboxyvinyl)-3-phosphoshikimate <=> Chorismate. 5-O-(1-Carboxyvinyl)-3-phosphoshikimate <=> Chorismate + Orthophosphate (R01714, EC 4.2.3.5). Catalysed by chorismate synthase: aroC (LRC39_06400).

Reaction sequence 14 (genes listed for only part of it)
(1) Oxaloacetate + Acetyl-CoA <=> Citrate. Citrate + CoA <=> Acetyl-CoA + H2O + Oxaloacetate (R00351, EC 2.3.3.1). Catalysed by citrate synthase: gltA (LRC39_14645).
(2) Citrate <=> Isocitrate. Citrate <=> cis-Aconitate + H2O (R01325, EC 4.2.1.3). Catalysed by aconitate hydratase A / 2-methylisocitrate dehydratase: acnA (LRC39_01005). Then: Isocitrate <=> cis-Aconitate + H2O (R01900, EC 4.2.1.3). Catalysed by aconitate hydratase A / 2-methylisocitrate dehydratase: acnA. Alternatively: Citrate <=> Isocitrate (R01324, EC 4.2.1.3). Catalysed by aconitate hydratase A / 2-methylisocitrate dehydratase: acnA.
(3) Isocitrate <=> 2-Oxoglutarate. Reaction R01899 then R00268 or R00267 or R00709.

Reaction sequence 15
(1) Glycine + Lipoylprotein <=> [Protein]-S8-aminomethyldihydrolipoyllysine + CO2 (R03425, EC 1.4.4.2). Catalysed by glycine cleavage system P protein (glycine dehydrogenase): gcvP (LRC39_19720).
(2) [Protein]-S8-aminomethyldihydrolipoyllysine + Tetrahydrofolate <=> Dihydrolipoylprotein + 5,10-Methylenetetrahydrofolate + Ammonia (R04125, EC 2.1.2.10). Catalysed by glycine cleavage system T protein (aminomethyltransferase): gcvT (LRC39_19710).
(3) Dihydrolipoylprotein <=> Lipoylprotein. Dihydrolipoylprotein + NAD+ <=> Lipoylprotein + NADH + H+ (R03815, EC 1.8.1.4). Catalysed by dihydrolipoyl dehydrogenase: lpdA.
(4) From the substrate of step 2: Glycine + Tetrahydrofolate <=> Ammonia + 5,10-Methylenetetrahydrofolate. Glycine + Tetrahydrofolate + NAD+ <=> 5,10-Methylenetetrahydrofolate + Ammonia + CO2 + NADH + H+ (R01221, EC 1.4.1.27). Catalysed by glycine cleavage system P protein (glycine dehydrogenase): gcvP; dihydrolipoyl dehydrogenase: lpdA; glycine cleavage system T protein (aminomethyltransferase): gcvT; glycine cleavage system H protein: gcvH (LRC39_19715).

Reaction sequence 16
(1) Octanoyl-[acp] <=> [Lipoyl-carrier protein E2]-N6-octanoyl-L-lysine. Octanoyl-[acp] + Lipoyl-carrier protein E2 <=> [Lipoyl-carrier protein E2]-N6-octanoyl-L-lysine + Acyl-carrier protein (R12427, EC 2.3.1.181). Catalysed by lipoyl(octanoyl) transferase: lipB (LRC39_16255).
(2) [Lipoyl-carrier protein E2]-N6-octanoyl-L-lysine <=> Enzyme N6-(dihydrolipoyl)lysine. [Lipoyl-carrier protein E2]-N6-octanoyl-L-lysine + [Fe-S] cluster scaffold protein carrying a [4Fe-4S]2+ cluster + 2 S-Adenosyl-L-methionine + 2 Reduced [2Fe-2S] ferredoxin + 8 H+ <=> Enzyme N6-(dihydrolipoyl)lysine + [Fe-S] cluster scaffold protein + 2 Hydrogen sulfide + 4 Fe2+ + 2 L-Methionine + 2 5'-Deoxyadenosine + 2 Oxidized [2Fe-2S] ferredoxin (R12423, EC 2.8.1.8). Catalysed by lipoyl synthase: lipA (LRC39_13180).
(3) From the substrate of step 1: Octanoyl-[acp] <=> [Glycine cleavage system H]-N6-octanoyl-L-lysine. Octanoyl-[acp] + Glycine cleavage system H <=> [Glycine cleavage system H]-N6-octanoyl-L-lysine + Acyl-carrier protein (R12428, EC 2.3.1.181). Catalysed by lipoyl(octanoyl) transferase: lipB.
(4) [Glycine cleavage system H]-N6-octanoyl-L-lysine <=> Dihydrolipoylprotein. [Glycine cleavage system H]-N6-octanoyl-L-lysine + [Fe-S] cluster scaffold protein carrying a [4Fe-4S]2+ cluster + 2 S-Adenosyl-L-methionine + 2 Reduced [2Fe-2S] ferredoxin + 8 H+ <=> Dihydrolipoylprotein + [Fe-S] cluster scaffold protein + 2 Hydrogen sulfide + 4 Fe2+ + 2 L-Methionine + 2 5'-Deoxyadenosine + 2 Oxidized [2Fe-2S] ferredoxin (R12424, EC 2.8.1.8). Catalysed by lipoyl synthase: lipA.

Reaction sequence 17 (genes listed for only part of it)
(1) Sedoheptulose 7-phosphate <=> D-glycero-beta-D-manno-Heptose 7-phosphate. Reaction R05645.
(2) D-glycero-beta-D-manno-Heptose 7-phosphate <=> D-glycero-beta-D-manno-Heptose 1,7-bisphosphate. ATP + D-glycero-beta-D-manno-Heptose 7-phosphate <=> ADP + D-glycero-beta-D-manno-Heptose 1,7-bisphosphate (R05646, EC 2.7.1.167). Catalysed by D-beta-D-heptose 7-phosphate kinase / D-beta-D-heptose 1-phosphate adenosyltransferase: rfaE1 (LRC39_20355).
(3) D-glycero-beta-D-manno-Heptose 1,7-bisphosphate <=> D-glycero-beta-D-manno-Heptose 1-phosphate. Reaction R05647.
(4) D-glycero-beta-D-manno-Heptose 1-phosphate <=> ADP-D-glycero-beta-D-manno-heptose. ATP + D-glycero-beta-D-manno-Heptose 1-phosphate <=> Diphosphate + ADP-D-glycero-beta-D-manno-heptose (R05644, EC 2.7.7.70). Catalysed by D-beta-D-heptose 7-phosphate kinase / D-beta-D-heptose 1-phosphate adenosyltransferase: rfaE1.
(5) ADP-D-glycero-beta-D-manno-heptose <=> ADP-L-glycero-beta-D-manno-heptose (R05176, EC 5.1.3.20). Catalysed by ADP-L-glycero-D-manno-heptose 6-epimerase: rfaD (LRC39_20360).

Reaction sequence 18 (genes listed for only part of it)
(1) Pantothenate <=> D-4'-Phosphopantothenate. ATP + Pantothenate <=> ADP + D-4'-Phosphopantothenate (R03018, EC 2.7.1.33). Catalysed by type I pantothenate kinase: coaA (LRC39_01610).
(2) D-4'-Phosphopantothenate <=> (R)-4'-Phosphopantothenoyl-L-cysteine. Reaction R04230 or R04231.
(3) (R)-4'-Phosphopantothenoyl-L-cysteine <=> Pantetheine 4'-phosphate. Reaction R03269.
(4) Pantetheine 4'-phosphate <=> Dephospho-CoA. ATP + Pantetheine 4'-phosphate <=> Diphosphate + Dephospho-CoA (R03035, EC 2.7.7.3). Catalysed by pantetheine-phosphate adenylyltransferase: coaD (LRC39_13255).
(5) Dephospho-CoA <=> CoA. ATP + Dephospho-CoA <=> ADP + CoA (R00130, EC 2.7.1.24). Catalysed by dephospho-CoA kinase: coaE (LRC39_01535).

Reaction sequence 19 (genes listed for only part of it)
(1) Cyclohexane-1-carboxylate <=> Cyclohexane-1-carbonyl-CoA. Reaction R05620.
(2) Cyclohexane-1-carbonyl-CoA <=> Cyclohex-1-ene-1-carbonyl-CoA. Cyclohexane-1-carbonyl-CoA + Acceptor <=> Cyclohex-1-ene-1-carbonyl-CoA + Reduced acceptor (R05619, EC 1.3.-.-). Catalysed by cyclohexanecarboxyl-CoA dehydrogenase: aliB (LRC39_03360).
(3) Cyclohex-1-ene-1-carbonyl-CoA <=> 2-Hydroxycyclohexane-1-carbonyl-CoA. Reaction R05600.
(4) 2-Hydroxycyclohexane-1-carbonyl-CoA <=> 2-Oxocyclohexane-1-carbonyl-CoA. 2-Hydroxycyclohexane-1-carbonyl-CoA + NAD+ <=> 2-Oxocyclohexane-1-carbonyl-CoA + NADH + H+ (R05582, EC 1.1.1.-). Catalysed by 2-hydroxycyclohexanecarboxyl-CoA dehydrogenase: badH (LRC39_03370).
(5) 2-Oxocyclohexane-1-carbonyl-CoA <=> Pimeloyl-CoA. 2-Oxocyclohexane-1-carbonyl-CoA + H2O <=> Pimeloyl-CoA (R05592, EC 3.1.2.-). Catalysed by 2-ketocyclohexanecarboxyl-CoA hydrolase: badI (LRC39_03365).

Reaction sequence 20 (genes listed for only part of it)
(1) 3-Methyl-2-oxobutanoic acid + Acetyl-CoA <=> alpha-Isopropylmalate. Reaction R01213.
(2) alpha-Isopropylmalate => (2R,3S)-3-Isopropylmalate. alpha-Isopropylmalate <=> 2-Isopropylmaleate + H2O (R03968, EC 4.2.1.33). Catalysed by 3-isopropylmalate/(R)-2-methylmalate dehydratase large subunit: leuC (LRC39_01220); 3-isopropylmalate/(R)-2-methylmalate dehydratase small subunit: leuD (LRC39_01190). Then: (2R,3S)-3-Isopropylmalate <=> 2-Isopropylmaleate + H2O (R04001, EC 4.2.1.33). Catalysed by 3-isopropylmalate/(R)-2-methylmalate dehydratase large subunit: leuC; 3-isopropylmalate/(R)-2-methylmalate dehydratase small subunit: leuD.
(3) (2R,3S)-3-Isopropylmalate <=> 4-Methyl-2-oxopentanoate. (2R,3S)-3-Isopropylmalate + NAD+ <=> (2S)-2-Isopropyl-3-oxosuccinate + NADH + H+ (R04426, EC 1.1.1.85). Catalysed by 3-isopropylmalate dehydrogenase: leuB (LRC39_01150). Then: 4-Methyl-2-oxopentanoate + CO2 <=> (2S)-2-Isopropyl-3-oxosuccinate (R01652). Non-enzymatic.

Reaction sequence 21
(1) Carbamoyl phosphate + L-Ornithine <=> L-Citrulline. Carbamoyl phosphate + L-Ornithine <=> Orthophosphate + L-Citrulline (R01398, EC 2.1.3.3). Catalysed by ornithine carbamoyltransferase: argF (LRC39_24235).
(2) L-Citrulline + L-Aspartate <=> N-(L-Arginino)succinate. ATP + L-Citrulline + L-Aspartate <=> AMP + Diphosphate + N-(L-Arginino)succinate (R01954, EC 6.3.4.5). Catalysed by argininosuccinate synthase: argG (LRC39_02005).
(3) N-(L-Arginino)succinate <=> L-Arginine + Fumarate. N-(L-Arginino)succinate <=> Fumarate + L-Arginine (R01086, EC 4.3.2.1). Catalysed by argininosuccinate lyase: argH (LRC39_24065).

Reaction sequence 22 (genes listed for only part of it)
(1) IMP <=> N6-(1,2-Dicarboxyethyl)-AMP. Reaction R01135.
(2) N6-(1,2-Dicarboxyethyl)-AMP <=> AMP. N6-(1,2-Dicarboxyethyl)-AMP <=> Fumarate + AMP (R01083, EC 4.3.2.2). Catalysed by adenylosuccinate lyase: purB.
(3) AMP => ADP. Reaction R00127 or R00333.
(4) ADP <=> ATP. ATP + NDP <=> ADP + Nucleoside triphosphate (R00331, EC 2.7.4.6). Catalysed by nucleoside-diphosphate kinase: ndk (LRC39_15675).

Reaction sequence 23 (genes listed for only part of it)
(1) L-Glutamate <=> L-Glutamyl 5-phosphate. ATP + L-Glutamate <=> ADP + L-Glutamyl 5-phosphate (R00239, EC 2.7.2.11). Catalysed by glutamate 5-kinase: proB (LRC39_00805).
(2) L-Glutamyl 5-phosphate <=> L-Glutamate 5-semialdehyde. Reaction R03313.
(3) L-Glutamate 5-semialdehyde <=> (S)-1-Pyrroline-5-carboxylate. L-Glutamate 5-semialdehyde <=> (S)-1-Pyrroline-5-carboxylate + H2O (R03314). Non-enzymatic.
(4) (S)-1-Pyrroline-5-carboxylate <=> L-Proline. L-Proline + NADP+ <=> (S)-1-Pyrroline-5-carboxylate + NADPH + H+ (R01251, EC 1.5.1.2). Catalysed by pyrroline-5-carboxylate reductase: proC (LRC39_22070).

Reaction sequence 24 (genes listed for only part of it)
(1) Sulfate <=> Adenylyl sulfate. ATP + Sulfate <=> Diphosphate + Adenylyl sulfate (R00529, EC 2.7.7.4). Catalysed by bifunctional enzyme CysN/CysC: cysC (LRC39_03885).
(2) Adenylyl sulfate <=> 3'-Phosphoadenylyl sulfate. ATP + Adenylyl sulfate <=> ADP + 3'-Phosphoadenylyl sulfate (R00509, EC 2.7.1.25). Catalysed by bifunctional enzyme CysN/CysC: cysC.
(3) 3'-Phosphoadenylyl sulfate <=> Sulfite. Reaction R02021.
(4) Sulfite <=> Hydrogen sulfide. Reaction R00858 or R00859.

Reaction sequence 25 (genes listed for only part of it)
(1) D-Glucose 1-phosphate <=> dTDP-glucose. Reaction R02328.
(2) dTDP-glucose <=> dTDP-4-oxo-6-deoxy-D-glucose. Reaction R06513.
(3) dTDP-4-oxo-6-deoxy-D-glucose <=> dTDP-4-dehydro-beta-L-rhamnose (R06514, EC 5.1.3.13). Catalysed by dTDP-4-dehydrorhamnose 3,5-epimerase: rfbC (LRC39_00585).
(4) dTDP-4-dehydro-beta-L-rhamnose <=> dTDP-L-rhamnose. dTDP-L-rhamnose + NADP+ <=> dTDP-4-dehydro-beta-L-rhamnose + NADPH + H+ (R02777, EC 1.1.1.133). Catalysed by dTDP-4-dehydrorhamnose reductase: rfbD (LRC39_00590).

Reaction sequence 26
(1) L-Proline <=> (S)-1-Pyrroline-5-carboxylate. L-Proline + Quinone <=> (S)-1-Pyrroline-5-carboxylate + Hydroquinone (R01253, EC 1.5.5.2). Catalysed by RHH-type transcriptional regulator, proline utilization regulon repressor / proline dehydrogenase / delta 1-pyrroline-5-carboxylate dehydrogenase: putA (LRC39_07830).
(2) (S)-1-Pyrroline-5-carboxylate <=> L-Glutamate 5-semialdehyde. L-Glutamate 5-semialdehyde <=> (S)-1-Pyrroline-5-carboxylate + H2O (R03314). Non-enzymatic.
(3) L-Glutamate 5-semialdehyde <=> L-Glutamate. L-Glutamate 5-semialdehyde + NADP+ + H2O <=> L-Glutamate + NADPH + H+ (R13148, EC 1.2.1.88). Catalysed by RHH-type transcriptional regulator, proline utilization regulon repressor / proline dehydrogenase / delta 1-pyrroline-5-carboxylate dehydrogenase: putA.

Reaction sequence 27 (genes listed for only part of it)
(1) CO2 + D-Ribulose 1,5-bisphosphate <=> 3-Phospho-D-glycerate. Reaction R00024.
(2) 3-Phospho-D-glycerate <=> 3-Phospho-D-glyceroyl phosphate. Reaction R01512.
(3) 3-Phospho-D-glyceroyl phosphate <=> D-Glyceraldehyde 3-phosphate. Reaction R01061 (gap), as in step 5 of reaction sequence 9.
(4) D-Glyceraldehyde 3-phosphate <=> Glycerone phosphate. Reaction R01015 (tpiA), as in step 6 of reaction sequence 9.
(5) D-Glyceraldehyde 3-phosphate + Glycerone phosphate <=> D-Fructose 1,6-bisphosphate. Reaction R01068 (fba), as in step 7 of reaction sequence 9.
(6) D-Fructose 1,6-bisphosphate <=> D-Fructose 6-phosphate. Reaction R00762 (glpX), as in step 8 of reaction sequence 9.
(7) D-Fructose 6-phosphate + D-Glyceraldehyde 3-phosphate <=> D-Erythrose 4-phosphate + D-Xylulose 5-phosphate. Reaction R01067 (tkt), as in step 8 of reaction sequence 2.
(8) D-Erythrose 4-phosphate + Glycerone phosphate <=> Sedoheptulose 1,7-bisphosphate. Sedoheptulose 1,7-bisphosphate <=> Glycerone phosphate + D-Erythrose 4-phosphate (R01829, EC 4.1.2.13). Catalysed by fructose-bisphosphate aldolase, class II: fba.
(9) From the product of step 7: D-Erythrose 4-phosphate + D-Fructose 6-phosphate <=> Sedoheptulose 7-phosphate + D-Glyceraldehyde 3-phosphate. Reaction R08575 (LRC39_18645), as in step 7 of reaction sequence 2.
(10) From the product of step 8: Sedoheptulose 1,7-bisphosphate <=> Sedoheptulose 7-phosphate. Sedoheptulose 1,7-bisphosphate + H2O <=> Sedoheptulose 7-phosphate + Orthophosphate (R01845, EC 3.1.3.11, 3.1.3.37). Catalysed by fructose-1,6-bisphosphatase II / sedoheptulose-1,7-bisphosphatase: glpX.
(11) Sedoheptulose 7-phosphate + D-Glyceraldehyde 3-phosphate <=> D-Ribose 5-phosphate + D-Xylulose 5-phosphate. Reaction R01641 (tkt), as in step 6 of reaction sequence 2.
(12) D-Ribose 5-phosphate <=> D-Ribulose 5-phosphate. Reaction R01056 (rpiA), as in step 5 of reaction sequence 2.
(13) From the product of step 11: D-Xylulose 5-phosphate <=> D-Ribulose 5-phosphate. Reaction R01529 (rpe), as in step 4 of reaction sequence 2.
(14) D-Ribulose 5-phosphate <=> D-Ribulose 1,5-bisphosphate. Reaction R01523.

Reaction sequence 28 (genes listed for only part of it)
(1) L-Glutamate <=> L-Glutamyl-tRNA(Glu). tRNA(Glu) + L-Glutamate + ATP <=> L-Glutamyl-tRNA(Glu) + Diphosphate + AMP (R05578, EC 6.1.1.17). Catalysed by glutamyl-tRNA synthetase: gltX (LRC39_14640).
(2) L-Glutamyl-tRNA(Glu) <=> (S)-4-Amino-5-oxopentanoate. Reaction R04109.
(3) (S)-4-Amino-5-oxopentanoate <=> 5-Aminolevulinate. Reaction R02272.
(4) 5-Aminolevulinate <=> Porphobilinogen. 2 5-Aminolevulinate <=> Porphobilinogen + 2 H2O (R00036, EC 4.2.1.24). Catalysed by porphobilinogen synthase: hemB (LRC39_13635).
(5) Porphobilinogen <=> Hydroxymethylbilane. 4 Porphobilinogen + H2O <=> Hydroxymethylbilane + 4 Ammonia (R00084, EC 2.5.1.61). Catalysed by hydroxymethylbilane synthase: hemC (LRC39_07485).
(6) Hydroxymethylbilane <=> Uroporphyrinogen III. Hydroxymethylbilane <=> Uroporphyrinogen III + H2O (R03165, EC 4.2.1.75). Catalysed by uroporphyrinogen-III synthase: LRC39_20595.
(7) Uroporphyrinogen III <=> Coproporphyrinogen III. Uroporphyrinogen III <=> Coproporphyrinogen III + 4 CO2 (R03197, EC 4.1.1.37). Catalysed by uroporphyrinogen decarboxylase: hemE (LRC39_07505).
(8) Coproporphyrinogen III <=> Protoporphyrinogen IX. Coproporphyrinogen III + Oxygen <=> Protoporphyrinogen IX + 2 CO2 + 2 H2O (R03220, EC 1.3.3.3). Catalysed by coproporphyrinogen III oxidase: hemF (LRC39_07530). Alternatively: Coproporphyrinogen III + 2 S-Adenosyl-L-methionine <=> Protoporphyrinogen IX + 2 CO2 + 2 L-Methionine + 2 5'-Deoxyadenosine (R06895, EC 1.3.98.3). Catalysed by oxygen-independent coproporphyrinogen III oxidase: hemN (LRC39_08345).
(9) Protoporphyrinogen IX <=> Protoporphyrin. Reaction R03222 or R09489 or R12605.
(10) Protoporphyrin <=> Heme. Protoporphyrin + Fe2+ <=> Heme + 2 H+ (R00310, EC 4.98.1.1). Catalysed by protoporphyrin/coproporphyrin ferrochelatase: hemH (LRC39_04630).

Reaction sequence 29 (genes listed for only part of it)
(1) Acetyl-CoA <=> Pyruvate. Reaction R01196 or R10866.
(2) Pyruvate <=> Phosphoenolpyruvate. ATP + Pyruvate + Orthophosphate <=> AMP + Phosphoenolpyruvate + Diphosphate (R00206, EC 2.7.9.1). Catalysed by pyruvate, orthophosphate dikinase: ppdK (LRC39_05615).
(3) Phosphoenolpyruvate <=> Oxaloacetate. Orthophosphate + Oxaloacetate <=> H2O + Phosphoenolpyruvate + CO2 (R00345, EC 4.1.1.31). Catalysed by phosphoenolpyruvate carboxylase: ppc (LRC39_08885).
(4) Oxaloacetate <=> (S)-Malate. Reaction R00342 (mdh), as in step 7 of reaction sequence 12.
(5) (S)-Malate <=> Fumarate. Reaction R01082 (fumC), as in step 6 of reaction sequence 12.
(6) Fumarate <=> Succinate. Reaction R02164 (sdhA, sdhD), as in step 5 of reaction sequence 12.
(7) Succinate <=> Succinyl-CoA. Reaction R00405 (sucD, sucC), as in step 4 of reaction sequence 12.
(8) Succinyl-CoA <=> 2-Oxoglutarate. Reaction R01197.
(9) 2-Oxoglutarate <=> Isocitrate. Reaction R00267.
(10) Isocitrate <=> cis-Aconitate. Reaction R01900 (acnA), as in step 2 of reaction sequence 14.
(11) cis-Aconitate <=> Citrate. Reaction R01325 (acnA), as in step 2 of reaction sequence 14.
(12) Citrate <=> (3S)-Citryl-CoA. Reaction R01322.
(13) (3S)-Citryl-CoA <=> Oxaloacetate + Acetyl-CoA. Reaction R00354.

Reaction sequence 30 (genes listed for only part of it)
(1) Uroporphyrinogen III <=> Precorrin 2. 2 S-Adenosyl-L-methionine + Uroporphyrinogen III <=> 2 S-Adenosyl-L-homocysteine + Precorrin 2 (R03194, EC 2.1.1.107). Catalysed by uroporphyrin-III C-methyltransferase / precorrin-2 dehydrogenase / sirohydrochlorin ferrochelatase: cysG (LRC39_21295); uroporphyrin-III C-methyltransferase: cobA (LRC39_10725).
(2) Precorrin 2 <=> Precorrin 3A. Reaction R03948.
(3) Precorrin 3A <=> Precorrin 3B. Reaction R05217.
(4) Precorrin 3B <=> Precorrin 4. S-Adenosyl-L-methionine + Precorrin 3B <=> S-Adenosyl-L-homocysteine + Precorrin 4 (R05180, EC 2.1.1.131). Catalysed by precorrin-3B C17-methyltransferase / cobalt-factor III methyltransferase: cobJ (LRC39_10755).
(5) Precorrin 4 <=> Precorrin 5. S-Adenosyl-L-methionine + Precorrin 4 <=> S-Adenosyl-L-homocysteine + Precorrin 5 (R05181, EC 2.1.1.133). Catalysed by precorrin-4/cobalt-precorrin-4 C11-methyltransferase: cobM (LRC39_10735).
(6) Precorrin 5 <=> Precorrin 6X. Precorrin 6X + Acetate + S-Adenosyl-L-homocysteine <=> Precorrin 5 + S-Adenosyl-L-methionine + H2O (R05219, EC 2.1.1.152). Catalysed by precorrin-6A synthase: cobF (LRC39_10800).
(7) Precorrin 6X <=> Precorrin 6Y. Reaction R05150.
(8) Precorrin 6Y <=> Precorrin 8X. 2 S-Adenosyl-L-methionine + Precorrin 6Y <=> 2 S-Adenosyl-L-homocysteine + Precorrin 8X + CO2 (R05149, EC 2.1.1.132). Catalysed by precorrin-6B C5,15-methyltransferase / cobalt-precorrin-6B C5,C15-methyltransferase: cbiE (LRC39_10745).
(9) Precorrin 8X <=> Hydrogenobyrinate (R05177, EC 5.4.99.61). Catalysed by precorrin-8X/cobalt-precorrin-8 methylmutase: LRC39_10765.
(10) Hydrogenobyrinate <=> Hydrogenobyrinate a,c diamide. Reaction R05224.
(11) Hydrogenobyrinate a,c diamide <=> Cob(II)yrinate a,c diamide. Hydrogenobyrinate a,c diamide + Cobalt ion + ATP + H2O <=> Cob(II)yrinate a,c diamide + Orthophosphate + ADP + H+ (R05227, EC 6.6.1.2). Catalysed by cobaltochelatase CobS: cobS (LRC39_02535); cobaltochelatase CobT: cobT (LRC39_02525).

Reaction sequence 31 (genes listed for only part of it)
(1) UDP-N-acetyl-alpha-D-glucosamine <=> UDP-3-O-(3-hydroxytetradecanoyl)-N-acetylglucosamine. (3R)-3-Hydroxytetradecanoyl-[acyl-carrier protein] + UDP-N-acetyl-alpha-D-glucosamine <=> Acyl-carrier protein + UDP-3-O-(3-hydroxytetradecanoyl)-N-acetylglucosamine (R04567, EC 2.3.1.129). Catalysed by UDP-N-acetylglucosamine acyltransferase: lpxA (LRC39_14660).
(2) UDP-3-O-(3-hydroxytetradecanoyl)-N-acetylglucosamine <=> UDP-3-O-(3-hydroxytetradecanoyl)-D-glucosamine. UDP-3-O-(3-hydroxytetradecanoyl)-N-acetylglucosamine + H2O <=> UDP-3-O-(3-hydroxytetradecanoyl)-D-glucosamine + Acetate (R04587, EC 3.5.1.108). Catalysed by UDP-3-O-[3-hydroxymyristoyl] N-acetylglucosamine deacetylase: lpxC (LRC39_18075).
(3) UDP-3-O-(3-hydroxytetradecanoyl)-D-glucosamine <=> UDP-2,3-bis(3-hydroxytetradecanoyl)glucosamine. UDP-3-O-(3-hydroxytetradecanoyl)-D-glucosamine + (3R)-3-Hydroxytetradecanoyl-[acyl-carrier protein] <=> UDP-2,3-bis(3-hydroxytetradecanoyl)glucosamine + Acyl-carrier protein (R04550, EC 2.3.1.191). Catalysed by UDP-3-O-[3-hydroxymyristoyl] glucosamine N-acyltransferase: lpxD (LRC39_14670).
(4) UDP-2,3-bis(3-hydroxytetradecanoyl)glucosamine <=> Lipid X. Reaction R04549.
(5) UDP-2,3-bis(3-hydroxytetradecanoyl)glucosamine + Lipid X <=> Lipid A disaccharide. UDP-2,3-bis(3-hydroxytetradecanoyl)glucosamine + Lipid X <=> UDP + Lipid A disaccharide (R04606, EC 2.4.1.182). Catalysed by lipid-A-disaccharide synthase: lpxB (LRC39_14650).
(6) Lipid A disaccharide <=> 2,3,2'3'-Tetrakis(3-hydroxytetradecanoyl)-D-glucosaminyl-1,6-beta-D-glucosamine 1,4'-bisphosphate. ATP + Lipid A disaccharide <=> ADP + 2,3,2'3'-Tetrakis(3-hydroxytetradecanoyl)-D-glucosaminyl-1,6-beta-D-glucosamine 1,4'-bisphosphate (R04657, EC 2.7.1.130). Catalysed by tetraacyldisaccharide 4'-kinase: lpxK (LRC39_06155).
(7) 2,3,2'3'-Tetrakis(3-hydroxytetradecanoyl)-D-glucosaminyl-1,6-beta-D-glucosamine 1,4'-bisphosphate <=> 3-Deoxy-D-manno-octulosonyl-lipid IV(A). Reaction R04658.
(8) 3-Deoxy-D-manno-octulosonyl-lipid IV(A) <=> KDO2-lipid IVA. Reaction R05074.
(9) KDO2-lipid IVA <=> Lauroyl-KDO2-lipid IV(A). Dodecanoyl-[acyl-carrier protein] + KDO2-lipid IVA <=> Lauroyl-KDO2-lipid IV(A) + Acyl-carrier protein (R05146, EC 2.3.1.241). Catalysed by Kdo2-lipid IVA lauroyltransferase/acyltransferase: LRC39_10215.
(10) Lauroyl-KDO2-lipid IV(A) <=> KDO2-lipid A. Reaction R05075.

Reaction sequence 32 (genes listed for only part of it)
(1) Malonyl-[acyl-carrier protein] <=> Malonyl-[acp] methyl ester. Reaction R09543.
(2) Malonyl-[acp] methyl ester <=> 3-Ketoglutaryl-[acp] methyl ester. Malonyl-[acp] methyl ester + Malonyl-[acyl-carrier protein] <=> 3-Ketoglutaryl-[acp] methyl ester + CO2 + Acyl-carrier protein (R10115, EC 2.3.1.179, 2.3.1.41). Catalysed by 3-oxoacyl-[acyl-carrier-protein] synthase I: fabB; 3-oxoacyl-[acyl-carrier-protein] synthase II: LRC39_10230.
(3) 3-Ketoglutaryl-[acp] methyl ester <=> 3-Hydroxyglutaryl-[acp] methyl ester. 3-Ketoglutaryl-[acp] methyl ester + NADPH + H+ <=> 3-Hydroxyglutaryl-[acp] methyl ester + NADP+ (R10116, EC 1.1.1.100). Catalysed by 3-oxoacyl-[acyl-carrier protein] reductase: LRC39_08430.
(4) 3-Hydroxyglutaryl-[acp] methyl ester <=> Enoylglutaryl-[acp] methyl ester. Reaction R10117.
(5) Enoylglutaryl-[acp] methyl ester <=> Glutaryl-[acp] methyl ester. Enoylglutaryl-[acp] methyl ester + NADPH + H+ <=> Glutaryl-[acp] methyl ester + NADP+ (R10118, EC 1.3.1.10). Catalysed by enoyl-[acyl-carrier protein] reductase I: fabI.
(6) Glutaryl-[acp] methyl ester <=> 3-Ketopimeloyl-[acp] methyl ester. Glutaryl-[acp] methyl ester + Malonyl-[acyl-carrier protein] <=> 3-Ketopimeloyl-[acp] methyl ester + CO2 + Acyl-carrier protein (R10119, EC 2.3.1.179, 2.3.1.41). Catalysed by 3-oxoacyl-[acyl-carrier-protein] synthase I: fabB; 3-oxoacyl-[acyl-carrier-protein] synthase II: LRC39_10230.
(7) 3-Ketopimeloyl-[acp] methyl ester <=> 3-Hydroxypimeloyl-[acp] methyl ester. 3-Ketopimeloyl-[acp] methyl ester + NADPH + H+ <=> 3-Hydroxypimeloyl-[acp] methyl ester + NADP+ (R10120, EC 1.1.1.100). Catalysed by 3-oxoacyl-[acyl-carrier protein] reductase: LRC39_08430.
(8) 3-Hydroxypimeloyl-[acp] methyl ester <=> Enoylpimeloyl-[acp] methyl ester. Reaction R10121.
(9) Enoylpimeloyl-[acp] methyl ester <=> Pimeloyl-[acyl-carrier protein] methyl ester. Enoylpimeloyl-[acp] methyl ester + NADPH + H+ <=> Pimeloyl-[acyl-carrier protein] methyl ester + NADP+ (R10122, EC 1.3.1.10). Catalysed by enoyl-[acyl-carrier protein] reductase I: fabI.
(10) Pimeloyl-[acyl-carrier protein] methyl ester <=> Pimeloyl-[acyl-carrier protein]. Reaction R09725.

Reaction sequence 33 (genes listed for only part of it)
(1) L-Glutamyl-tRNA(Glu) <=> (S)-4-Amino-5-oxopentanoate. Reaction R04109.
(2) (S)-4-Amino-5-oxopentanoate <=> 5-Aminolevulinate. Reaction R02272.
(3) 5-Aminolevulinate <=> Porphobilinogen. Reaction R00036 (hemB), as in step 4 of reaction sequence 28.
(4) Porphobilinogen <=> Hydroxymethylbilane. Reaction R00084 (hemC), as in step 5 of reaction sequence 28.
(5) Hydroxymethylbilane <=> Uroporphyrinogen III. Reaction R03165 (LRC39_20595), as in step 6 of reaction sequence 28.
(6) Uroporphyrinogen III <=> Precorrin 2. Reaction R03194 (cysG, cobA), as in step 1 of reaction sequence 30.
(7) Precorrin 2 <=> Sirohydrochlorin. Precorrin 2 + NAD+ <=> Sirohydrochlorin + NADH + H+ (R03947, EC 1.3.1.76). Catalysed by uroporphyrin-III C-methyltransferase / precorrin-2 dehydrogenase / sirohydrochlorin ferrochelatase: cysG.
(8) Sirohydrochlorin <=> Siroheme. Siroheme + 2 H+ <=> Fe2+ + Sirohydrochlorin (R02864, EC 4.99.1.4). Catalysed by uroporphyrin-III C-methyltransferase / precorrin-2 dehydrogenase / sirohydrochlorin ferrochelatase: cysG.

Reaction sequence 34 (genes listed for only part of it)
(1) L-Leucine <=> 4-Methyl-2-oxopentanoate. L-Leucine + 2-Oxoglutarate <=> 4-Methyl-2-oxopentanoate + L-Glutamate (R01090, EC 2.6.1.42). Catalysed by branched-chain amino acid aminotransferase: LRC39_22095.
(2) 4-Methyl-2-oxopentanoate + Enzyme N6-(lipoyl)lysine => [Dihydrolipoyllysine-residue (2-methylpropanoyl)transferase] S-(3-methylbutanoyl)dihydrolipoyllysine. Reaction R07601 then R07602.
(3) [Dihydrolipoyllysine-residue (2-methylpropanoyl)transferase] S-(3-methylbutanoyl)dihydrolipoyllysine <=> 3-Methylbutanoyl-CoA + Enzyme N6-(dihydrolipoyl)lysine. Reaction R04097.
(4) Enzyme N6-(dihydrolipoyl)lysine <=> Enzyme N6-(lipoyl)lysine. Reaction R07618 (lpdA), as in step 3 of reaction sequence 12.
(5) From the product of step 3: 3-Methylbutanoyl-CoA <=> 3-Methylcrotonyl-CoA. 3-Methylbutanoyl-CoA + FAD <=> 3-Methylcrotonyl-CoA + FADH2 (R04095, EC 1.3.8.7). Catalysed by acyl-CoA dehydrogenase: LRC39_02445, LRC39_02450, LRC39_08840.
(6) 3-Methylcrotonyl-CoA <=> 3-Methylglutaconyl-CoA. ATP + 3-Methylcrotonyl-CoA + HCO3- <=> ADP + Orthophosphate + 3-Methylglutaconyl-CoA (R04138, EC 6.4.1.4). Catalysed by 3-methylcrotonyl-CoA carboxylase beta subunit: LRC39_12915.
(7) 3-Methylglutaconyl-CoA <=> (S)-3-Hydroxy-3-methylglutaryl-CoA. Reaction R02085.
(8) (S)-3-Hydroxy-3-methylglutaryl-CoA <=> Acetoacetate. (S)-3-Hydroxy-3-methylglutaryl-CoA <=> Acetyl-CoA + Acetoacetate (R01360, EC 4.1.3.4). Catalysed by hydroxymethylglutaryl-CoA lyase: LRC39_12925.

Reaction sequence 35 (genes listed for only part of it)
(1) L-Aspartate <=> 4-Phospho-L-aspartate. Reaction R00480 (LRC39_03095), as in step 1 of reaction sequence 8.
(2) 4-Phospho-L-aspartate <=> L-Aspartate 4-semialdehyde. Reaction R02291.
(3) L-Aspartate 4-semialdehyde <=> L-Homoserine. Reaction R01773 or R01775.
(4) L-Homoserine <=> O-Succinyl-L-homoserine. Reaction R01777.
(5) O-Succinyl-L-homoserine <=> L-Cystathionine. Reaction R03260.
(6) From the product of step 3: L-Homoserine <=> O-Phospho-L-homoserine. ATP + L-Homoserine <=> ADP + O-Phospho-L-homoserine (R01771, EC 2.7.1.39). Catalysed by homoserine kinase type II: LRC39_21575.
(7) O-Phospho-L-homoserine <=> L-Cystathionine. Reaction R13363.
(8) L-Cystathionine <=> L-Homocysteine. L-Cystathionine + H2O <=> L-Homocysteine + Ammonia + Pyruvate (R01286, EC 4.4.1.13). Catalysed by cysteine-S-conjugate beta-lyase: metC (LRC39_13040).
(9) L-Homocysteine <=> L-Methionine. 5-Methyltetrahydrofolate + L-Homocysteine <=> Tetrahydrofolate + L-Methionine (R00946, EC 2.1.1.13). Catalysed by 5-methyltetrahydrofolate--homocysteine methyltransferase: metH (LRC39_19005). Alternatively: 5-Methyltetrahydropteroyltri-L-glutamate + L-Homocysteine <=> Tetrahydropteroyltri-L-glutamate + L-Methionine (R04405, EC 2.1.1.14). Catalysed by 5-methyltetrahydropteroyltriglutamate--homocysteine methyltransferase: LRC39_11245.

Reaction sequence 36 (genes listed for only part of it)
(1) ADP <=> dADP. Reaction R02017.
(2) dADP <=> dATP. ATP + dADP <=> ADP + dATP (R01137, EC 2.7.4.6). Catalysed by nucleoside-diphosphate kinase: ndk.
(3) New starting compound: GDP <=> dGDP. Reaction R02019.
(4) dGDP <=> dGTP. ATP + dGDP <=> ADP + dGTP (R01857, EC 2.7.4.6). Catalysed by nucleoside-diphosphate kinase: ndk.
(5) New starting compound: CDP <=> dCDP. Reaction R02024.
(6) dCDP <=> dCTP. ATP + dCDP <=> ADP + dCTP (R02326, EC 2.7.4.6). Catalysed by nucleoside-diphosphate kinase: ndk.
(7) New starting compound: UDP <=> dUDP. Reaction R02018.
(8) dUDP <=> dUTP. ATP + dUDP <=> ADP + dUTP (R02331, EC 2.7.4.6). Catalysed by nucleoside-diphosphate kinase: ndk.

Reaction sequence 37 (genes listed for only part of it)
(1) L-Tyrosine <=> 3-(4-Hydroxyphenyl)pyruvate. L-Tyrosine + 2-Oxoglutarate <=> 3-(4-Hydroxyphenyl)pyruvate + L-Glutamate (R00734, EC 2.6.1.9). Catalysed by histidinol-phosphate aminotransferase: hisC.
(2) 3-(4-Hydroxyphenyl)pyruvate <=> Homogentisate. Reaction R02521.
(3) Homogentisate <=> 4-Maleylacetoacetate. Homogentisate + Oxygen <=> 4-Maleylacetoacetate (R02519, EC 1.13.11.5). Catalysed by homogentisate 1,2-dioxygenase: hmgA (LRC39_23690).
(4) 4-Maleylacetoacetate <=> 4-Fumarylacetoacetate (R03181, EC 5.2.1.2). Catalysed by maleylacetoacetate isomerase: maiA (LRC39_23685).
(5) 4-Fumarylacetoacetate <=> Acetoacetate + Fumarate. Acetoacetate + Fumarate <=> 4-Fumarylacetoacetate + H2O (R01364, EC 3.7.1.2). Catalysed by fumarylacetoacetase: fahA (LRC39_23680).

Reaction sequence 38 (genes listed for only part of it)
(1) GTP <=> (8S)-3',8-Cyclo-7,8-dihydroguanosine 5'-triphosphate. GTP + S-Adenosyl-L-methionine + Reduced acceptor <=> (8S)-3',8-Cyclo-7,8-dihydroguanosine 5'-triphosphate + 5'-Deoxyadenosine + L-Methionine + Acceptor (R09394, EC 4.1.99.22). Catalysed by GTP 3',8-cyclase: moaA (LRC39_10050).
(2) (8S)-3',8-Cyclo-7,8-dihydroguanosine 5'-triphosphate <=> Precursor Z. (8S)-3',8-Cyclo-7,8-dihydroguanosine 5'-triphosphate + H2O <=> Precursor Z + Diphosphate (R11372, EC 4.6.1.17). Catalysed by cyclic pyranopterin monophosphate synthase: moaC (LRC39_14570).
(3) Precursor Z <=> Molybdopterin. Precursor Z + 2 Thiocarboxy-[sulfur-carrier protein] <=> Molybdopterin + 2 Sulfur-carrier protein (R09395, EC 2.8.1.12). Catalysed by molybdopterin synthase catalytic subunit: LRC39_06205.
(4) Molybdopterin <=> Adenylated molybdopterin. ATP + Molybdopterin <=> Diphosphate + Adenylated molybdopterin (R09726, EC 2.7.7.75). Catalysed by molybdopterin adenylyltransferase: moaB (LRC39_05500).
(5) Adenylated molybdopterin <=> Molybdoenzyme molybdenum cofactor. Reaction R09735.

Reaction sequence 39 (genes listed for only part of it)
(1) UDP <=> dUDP. Reaction R02018.
(2) dUDP <=> dUTP. Reaction R02331 (ndk), as in step 8 of reaction sequence 36.
(3) dUTP <=> dUMP. dUTP + H2O <=> dUMP + Diphosphate (R02100, EC 3.6.1.23). Catalysed by dUTP diphosphatase: dut (LRC39_00430).
(4) dUMP <=> dTMP. Reaction R02101 or R06613.
(5) dTMP <=> dTDP. ATP + dTMP <=> ADP + dTDP (R02094, EC 2.7.4.9). Catalysed by dTMP kinase: tmk (LRC39_13975).
(6) dTDP <=> dTTP. ATP + dTDP <=> ADP + dTTP (R02093, EC 2.7.4.6). Catalysed by nucleoside-diphosphate kinase: ndk.

Reaction sequence 40
(1) L-Ornithine <=> L-Glutamate 5-semialdehyde. L-Ornithine + 2-Oxoglutarate <=> L-Glutamate 5-semialdehyde + L-Glutamate (R00667, EC 2.6.1.13). Catalysed by ornithine--oxo-acid transaminase: hpnO (LRC39_19150).
(2) L-Glutamate 5-semialdehyde <=> (S)-1-Pyrroline-5-carboxylate. L-Glutamate 5-semialdehyde <=> (S)-1-Pyrroline-5-carboxylate + H2O (R03314). Non-enzymatic.
(3) (S)-1-Pyrroline-5-carboxylate <=> L-Proline. L-Proline + NAD+ <=> (S)-1-Pyrroline-5-carboxylate + NADH + H+ (R01248, EC 1.5.1.2). Catalysed by pyrroline-5-carboxylate reductase: proC. Alternatively: Reaction R01251 (proC), as in step 4 of reaction sequence 23.
(4) L-Proline <=> (S)-1-Pyrroline-5-carboxylate. Reaction R01253 (putA), as in step 1 of reaction sequence 26.

Reaction sequence 41 (genes listed for only part of it)
(1) D-Glucose 1-phosphate <=> CDP-glucose. CTP + D-Glucose 1-phosphate <=> Diphosphate + CDP-glucose (R00956, EC 2.7.7.33). Catalysed by glucose-1-phosphate cytidylyltransferase: rfbF (LRC39_20690).
(2) CDP-glucose <=> CDP-4-dehydro-6-deoxy-D-glucose. CDP-glucose <=> CDP-4-dehydro-6-deoxy-D-glucose + H2O (R02426, EC 4.2.1.45). Catalysed by CDP-glucose 4,6-dehydratase: rfbG (LRC39_20685).
(3) CDP-4-dehydro-6-deoxy-D-glucose <=> CDP-4-dehydro-3,6-dideoxy-D-glucose. CDP-4-dehydro-3,6-dideoxy-D-glucose + NAD+ + H2O <=> CDP-4-dehydro-6-deoxy-D-glucose + NADH + H+ (R03391, EC 1.17.1.1). Catalysed by CDP-4-dehydro-6-deoxyglucose reductase, E1: rfbH (LRC39_20680). Alternatively: CDP-4-dehydro-3,6-dideoxy-D-glucose + NADP+ + H2O <=> CDP-4-dehydro-6-deoxy-D-glucose + NADPH + H+ (R03392, EC 1.17.1.1). Catalysed by CDP-4-dehydro-6-deoxyglucose reductase, E1: rfbH.
(4) CDP-4-dehydro-3,6-dideoxy-D-glucose <=> CDP-abequose. Reaction R08711.

Reaction sequence 42
(1) UMP <=> UDP. ATP + UMP <=> ADP + UDP (R00158, EC 2.7.4.22). Catalysed by uridylate kinase: pyrH (LRC39_14705).

This pathway is Metabolic pathways - Rhodopseudomonas sp. P1.
KEGG pathway rhoe01100
